Exchange and demand reactions in an organism or community that the file does not name
Subsystem of ModelinRefCondition_34hpp_c (bgoli/cbmpy-dev), a genome-scale metabolic model of an organism or community that the file does not name. It holds 61 reactions.

Boundary reactions, cytosol, both ways: DNA; Cyanophycin (multi-Larginyl-poli [L--aspartic acid]) polimer (n); Growing PHB granule; N1-(alpha-D-ribosyl)-5,6-dimethylbenzimidazole.

Boundary reactions, extracellular space, both ways: Phosphate; Fe3+; potassium; Sulfate; H2O; Cu2+; Fe2+; magnesium; Bicarbonate; O2; Sodium; Mn2+; Molybdate; Nitrate; nickel; Calcium; Co2+; H+; Zinc.

Boundary reactions, extracellular space, leaves the system: L-Alanine; L-Glutamate; L-Lysine; Glycine; Ammonium; L-Malate; Succinate; Spermidine; L-Histidine; Cyanate; H2; Pyruvate; L-Leucine; Acetate; Citrate; L-Serine; L-Glutamine; butane-2,3-diol; Putrescine; L-Arginine; D-Glucose; Fumarate; L-Proline; Ethanol; Urea; D-Fructose; CO2; Carbon monoxide; Sucrose; 2-Oxoglutarate; 2-(beta-D-Glucosyl)-sn-glycerol.

Boundary reactions, cytosol, leaves the system: 3-(4-Hydroxyphenyl)pyruvate; Glycogen; 5-Methylthio-5-deoxy-D-ribulose 1-phosphate; PHB granule; DNA 5-methylcytosine; Cyanophycin (multi-Larginyl-poli [L--aspartic acid]) polimer (n+2).

Boundary reactions, extracellular space, enters the system: Photon.